# Glycine, serine and threonine metabolism - Enterobacteriaceae bacterium bta3-1
KEGG pathway ebb00260
Organism: Enterobacteriaceae bacterium bta3-1 (Prokaryotes > Bacteria > Enterobacteria > unclassified Enterobacteriaceae)
Projected from a reference pathway through KEGG orthologs, so not all of it need apply to this organism.
Only part of this genome's gene assignments is listed here.
Class: Metabolism > Amino acid metabolism

Serine is derived from 3-phospho-D-glycerate, an intermediate of glycolysis, and glycine is derived from serine. Threonine is an essential amino acid, which animals cannot synthesize. In bacteria and plants, threonine is derived from aspartate.

Threonine biosynthesis, aspartate => homoserine => threonine (module M00018, complete in this genome):
1) L-Aspartate => 4-Phospho-L-aspartate. ATP + L-Aspartate <=> ADP + 4-Phospho-L-aspartate (R00480, EC 2.7.2.4). Catalysed by aspartate kinase: F652_3694; bifunctional aspartokinase / homoserine dehydrogenase 1: F652_2689; bifunctional aspartokinase / homoserine dehydrogenase 2: F652_3287.
2) 4-Phospho-L-aspartate => L-Aspartate 4-semialdehyde. L-Aspartate 4-semialdehyde + Orthophosphate + NADP+ <=> 4-Phospho-L-aspartate + NADPH + H+ (R02291, EC 1.2.1.11). Catalysed by aspartate-semialdehyde dehydrogenase: F652_3126.
3) L-Aspartate 4-semialdehyde <=> L-Homoserine. L-Homoserine + NAD+ <=> L-Aspartate 4-semialdehyde + NADH + H+ (R01773, EC 1.1.1.3). Catalysed by bifunctional aspartokinase / homoserine dehydrogenase 1: F652_2689; bifunctional aspartokinase / homoserine dehydrogenase 2: F652_3287. Alternatively: L-Homoserine + NADP+ <=> L-Aspartate 4-semialdehyde + NADPH + H+ (R01775, EC 1.1.1.3). Catalysed by bifunctional aspartokinase / homoserine dehydrogenase 1: F652_2689; bifunctional aspartokinase / homoserine dehydrogenase 2: F652_3287.
4) L-Homoserine => O-Phospho-L-homoserine. ATP + L-Homoserine <=> ADP + O-Phospho-L-homoserine (R01771, EC 2.7.1.39). Catalysed by homoserine kinase: F652_2688.
5) O-Phospho-L-homoserine => L-Threonine. O-Phospho-L-homoserine + H2O <=> L-Threonine + Orthophosphate (R01466, EC 4.2.3.1). Catalysed by threonine synthase: F652_2687.

Serine biosynthesis, glycerate-3P => serine (module M00020, complete in this genome):
1) 3-Phospho-D-glycerate <=> 3-Phosphonooxypyruvate. 3-Phospho-D-glycerate + NAD+ <=> 3-Phosphonooxypyruvate + NADH + H+ (R01513, EC 1.1.1.95). Catalysed by D-3-phosphoglycerate dehydrogenase / 2-oxoglutarate reductase: F652_4137.
2) 3-Phosphonooxypyruvate <=> O-Phospho-L-serine. O-Phospho-L-serine + 2-Oxoglutarate <=> 3-Phosphonooxypyruvate + L-Glutamate (R04173, EC 2.6.1.52). Catalysed by phosphoserine aminotransferase: F652_695.
3) O-Phospho-L-serine => L-Serine. O-Phospho-L-serine + H2O <=> L-Serine + Orthophosphate (R00582, EC 3.1.3.3). Catalysed by phosphoserine phosphatase: F652_2718.

Glycine cleavage system (module M00621, complete in this genome):
1) Glycine + Lipoylprotein <=> [Protein]-S8-aminomethyldihydrolipoyllysine + CO2 (R03425, EC 1.4.4.2). Catalysed by glycine cleavage system P protein (glycine dehydrogenase): F652_4147.
2) [Protein]-S8-aminomethyldihydrolipoyllysine + Tetrahydrofolate <=> Dihydrolipoylprotein + 5,10-Methylenetetrahydrofolate + Ammonia (R04125, EC 2.1.2.10). Catalysed by glycine cleavage system T protein (aminomethyltransferase): F652_4145.
3) Dihydrolipoylprotein => Lipoylprotein. Dihydrolipoylprotein + NAD+ <=> Lipoylprotein + NADH + H+ (R03815, EC 1.8.1.4). Catalysed by dihydrolipoyl dehydrogenase: F652_2548, F652_3524.
4) From the substrate of step 2: Glycine + Tetrahydrofolate => Ammonia + 5,10-Methylenetetrahydrofolate. Glycine + Tetrahydrofolate + NAD+ <=> 5,10-Methylenetetrahydrofolate + Ammonia + CO2 + NADH + H+ (R01221, EC 1.4.1.27). Catalysed by glycine cleavage system P protein (glycine dehydrogenase): F652_4147; dihydrolipoyl dehydrogenase: F652_2548, F652_3524; glycine cleavage system T protein (aminomethyltransferase): F652_4145; glycine cleavage system H protein: F652_4146.

Further reactions:
- L-Aspartate 4-semialdehyde => L-2,4-Diaminobutanoate. L-Glutamate + L-Aspartate 4-semialdehyde <=> 2-Oxoglutarate + L-2,4-Diaminobutanoate (R06977, EC 2.6.1.76). Catalysed by diaminobutyrate-2-oxoglutarate transaminase: F652_4121.
- Glycine <=> L-Serine. 5,10-Methylenetetrahydrofolate + Glycine + H2O <=> Tetrahydrofolate + L-Serine (R00945, EC 2.1.2.1). Catalysed by glycine hydroxymethyltransferase: F652_52.
- L-Serine => Pyruvate. L-Serine <=> Pyruvate + Ammonia (R00220, EC 4.3.1.17, 4.3.1.19). Catalysed by L-serine dehydratase: F652_1417; threonine dehydratase: F652_3540.
- L-Threonine <=> Glycine. L-Threonine <=> Glycine + Acetaldehyde (R00751, EC 4.1.2.48). Catalysed by threonine aldolase: F652_659.
- Glycine <=> L-2-Amino-3-oxobutanoic acid. Acetyl-CoA + Glycine <=> CoA + L-2-Amino-3-oxobutanoic acid (R00371, EC 2.3.1.29). Catalysed by glycine C-acetyltransferase: F652_3479.
- Aminoacetone => Methylglyoxal. Aminoacetone + H2O + Oxygen <=> Methylglyoxal + Ammonia + Hydrogen peroxide (R02529, EC 1.4.3.21). Catalysed by primary-amine oxidase: F652_2806.
- Glycine <=> L-Allothreonine. L-Allothreonine <=> Glycine + Acetaldehyde (R06171, EC 4.1.2.48). Catalysed by threonine aldolase: F652_659.
- L-Allothreonine => L-2-Amino-3-oxobutanoic acid. L-Allothreonine + NADP+ <=> L-2-Amino-3-oxobutanoic acid + NADPH + H+ (R10851, EC 1.1.1.381). Catalysed by 3-hydroxy acid dehydrogenase / malonic semialdehyde reductase: F652_1275.
- L-Threonine => 2-Oxobutanoate. L-Threonine <=> 2-Oxobutanoate + Ammonia (R00996, EC 4.3.1.19). Catalysed by threonine dehydratase: F652_3540.
- L-Threonine => L-2-Amino-3-oxobutanoic acid. L-Threonine + NAD+ <=> L-2-Amino-3-oxobutanoic acid + NADH + H+ (R01465, EC 1.1.1.103). Catalysed by threonine 3-dehydrogenase: F652_3480.
- L-Serine <=> D-Serine (R00589, EC 5.1.1.10). Catalysed by amino-acid racemase: F652_511.
- D-Serine <=> Pyruvate. D-Serine <=> Pyruvate + Ammonia (R00221, EC 4.3.1.18). Catalysed by D-serine dehydratase: F652_3337.
- L-Serine => Phosphatidylserine. CDP-diacylglycerol + L-Serine <=> CMP + Phosphatidylserine (R01800, EC 2.7.8.8). Catalysed by CDP-diacylglycerol---serine O-phosphatidyltransferase: F652_2696.
- L-Serine => L-Tryptophan. L-Serine + Indoleglycerol phosphate <=> L-Tryptophan + D-Glyceraldehyde 3-phosphate + H2O (R02722, EC 4.2.1.20). Catalysed by tryptophan synthase alpha chain: F652_1488; tryptophan synthase beta chain: F652_1487.
- D-Glycerate <=> Hydroxypyruvate. D-Glycerate + NAD+ <=> Hydroxypyruvate + NADH + H+ (R01388, EC 1.1.1.81). Catalysed by glyoxylate/hydroxypyruvate/2-ketogluconate reductase: F652_3351; glyoxylate/hydroxypyruvate reductase: F652_1003.
- D-Glycerate <=> Hydroxypyruvate. D-Glycerate + NADP+ <=> Hydroxypyruvate + NADPH + H+ (R01392, EC 1.1.1.79, 1.1.1.81). Catalysed by glyoxylate/hydroxypyruvate/2-ketogluconate reductase: F652_3351; glyoxylate/hydroxypyruvate reductase: F652_1003.
- D-Glycerate => 2-Phospho-D-glycerate. D-Glycerate + ATP <=> 2-Phospho-D-glycerate + ADP (R08572, EC 2.7.1.165). Catalysed by glycerate 2-kinase: F652_3317.
- 2-Phospho-D-glycerate <=> 3-Phospho-D-glycerate (R01518, EC 5.4.2.11, 5.4.2.12). Catalysed by 2,3-bisphosphoglycerate-dependent phosphoglycerate mutase: F652_409; 2,3-bisphosphoglycerate-independent phosphoglycerate mutase: F652_3485; 2,3-bisphosphoglycerate-dependent phosphoglycerate mutase: F652_2706.

Modules complete in this genome:
- Serine biosynthesis, glycerate-3P => serine (M00020)
- Threonine biosynthesis, aspartate => homoserine => threonine (M00018)
- Glycine cleavage system (M00621)
